One subsystem of KBase model GCF_000209675.1, a genome-scale metabolic model of Gallibacterium anatis UMN179: 7 reactions and 4 genes.
The model file names no subsystems; reactions are grouped by the subsystem or pathway that their identifiers have in BiGG, VMH, KEGG or MetaCyc, so a group may be only a fragment of its pathway.

reaction | equation | compartment | EC | gene rule | PMID
Undecaprenyl-diphosphate phosphohydrolase | H2O + Bactoprenyl diphosphate => Phosphate + 2 H+ + Undecaprenylphosphate | cytosol | 3.6.1.27 | UMN179_RS09660 | -
UDPMurAc(oyl-L-Ala-D-gamma-Glu-L-Lys-D-Ala-D-Ala):undecaprenyl-phosphate phospho-N-acetylmuramoyl-pentapeptide-transferase | Undecaprenylphosphate + UDPMurAc(oyl-L-Ala-D-gamma-Glu-L-Lys-D-Ala-D-Ala) <=> UMP + MurAc(oyl-L-Ala-D-gamma-Glu-L-Lys-D-Ala-D-Ala)-diphospho- undecaprenol | cytosol | 2.7.8.13 | UMN179_RS02360 | -
UDP-N-acetylmuramoyl-L-alanyl-gamma-D-glutamyl-meso-2,6-diaminopimeloyl-D-alanyl-D-alanine:undecaprenyl-phosphate phospho-N-acetylmuramoyl-pentapeptide-transferase | Undecaprenylphosphate + UDP-N-acetylmuramoyl-L-alanyl-D-glutamyl-6-carboxy-L-lysyl-D-alanyl- D-alanine <=> UMP + Undecaprenyl-diphospho-N-acetylmuramoyl-L-alanyl-D-glutamyl-meso-2-6-diaminopimeloyl-D-alanyl-D-alanine | cytosol | 2.7.8.13 | UMN179_RS02360 | -
UDP-N-acetyl-D-glucosamine:undecaprenyl-diphospho-N-acetylmuramoyl-L-alanyl-gamma-D-glutamyl-meso-2,6-diaminopimeloyl-D-alanyl-D-alanine 4-beta-N-acetylglucosaminlytransferase | UDP-N-acetylglucosamine + Undecaprenyl-diphospho-N-acetylmuramoyl-L-alanyl-D-glutamyl-meso-2-6-diaminopimeloyl-D-alanyl-D-alanine <=> UDP + Undecaprenyl-diphospho-N-acetylmuramoyl--N-acetylglucosamine-L-ala-D-glu-meso-2-6-diaminopimeloyl-D-ala-D-ala | cytosol | 2.4.1.227 | UMN179_RS02345 | -
Undecaprenyl-diphospho-N-acetylmuramoyl-(N-acetylglucosamine)- | ATP + NH3 + Undecaprenyl-diphospho-N-acetylmuramoyl--N-acetylglucosamine-L-ala-D-glu-meso-2-6-diaminopimeloyl-D-ala-D-ala => ADP + Phosphate + H+ + Undecaprenyl-diphospho-N-acetylmuramoyl-(N-acetylglucosamine)-L-alanyl-D-glutaminyl-meso-2,6-diaminopimeloyl-D-alanyl-D-alanine | cytosol | 6.3.1.2 | UMN179_RS09070 | -
UDP-N-acetyl-D-glucosamine:N-acetyl-alpha-D-muramyl(oyl-L-Ala-gamma-D-Glu-L-Lys-D-Ala-D-Ala)-diphosphoundecaprenol 4-beta-N-acetylglucosaminlytransferase | UDP-N-acetylglucosamine + MurAc(oyl-L-Ala-D-gamma-Glu-L-Lys-D-Ala-D-Ala)-diphospho- undecaprenol <=> UDP + Undecaprenyl-diphospho-N-acetylmuramoyl-(N-acetylglucosamine)-L-alanyl-gamma-D-glutamyl-L-lysyl-D-alanyl-D-alanine | cytosol | 2.4.1.227 | UMN179_RS02345 | -
Undecaprenyl-diphospho-N-acetylmuramoyl-(N-acetylglucosamine)-L-alanyl-gamma-D-glutamyl-L-lysyl-D-alanyl-D-alanine:ammonia ligase (ADP-forming) | ATP + NH3 + Undecaprenyl-diphospho-N-acetylmuramoyl-(N-acetylglucosamine)-L-alanyl-gamma-D-glutamyl-L-lysyl-D-alanyl-D-alanine => ADP + Phosphate + H+ + Undecaprenyl-diphospho-N-acetylmuramoyl-(N-acetylglucosamine)-L-alanyl-D-isoglutaminyl-L-lysyl-D-alanyl-D-alanine | cytosol | 6.3.5.- | UMN179_RS09070 | -

Subsystem: Peptidoglycan biosynthesis